Streptomycin biosynthesis in Thermoplasma volcanium (strain ATCC 51530 / DSM 4299 / JCM 9571 / NBRC 15438 / GSS1)
Subsystem of Path2Models BMID000000141411, a genome-scale metabolic model of Thermoplasma volcanium (strain ATCC 51530 / DSM 4299 / JCM 9571 / NBRC 15438 / GSS1). It holds 6 reactions and 7 genes.
The model assigns no subsystems; reactions are grouped by the KEGG pathway of their KEGG reaction, so a group may be only a fragment of its pathway. Arrows are two-way because the pipeline did not curate directions.

1. ATP:D-glucose 6-phosphotransferase (MNXR2720_i), EC 2.7.1.1, 2.7.1.2
   H(+) + beta-D-glucose 6-phosphate(2-) + ADP ⇌ ATP + D-glucopyranose  (intracellular)
   Genes: TVG_RS03930

2. dTDP-6-deoxy-L-talose:NADP+ 4-oxidoreductase (MNXR19172_i), EC 1.1.1.133, 1.1.1.134
   H(+) + dTDP-4-dehydro-6-deoxy-L-mannose(2-) + NADPH ⇌ NADP(+) + dTDP-6-deoxy-beta-L-mannose  (intracellular)
   Genes: TVG_RS04865

3. dTDP-4-dehydro-6-deoxy-D-glucose 3,5-epimerase (MNXR20325_i), EC 5.1.3.13
   dTDP-4-dehydro-6-deoxy-L-mannose(2-) ⇌ dTDP-4-dehydro-6-deoxy-alpha-D-glucose  (intracellular)
   Genes: rfbC

4. dTDPglucose 4,6-hydro-lyase (MNXR5009_i), EC 4.2.1.46
   H2O + dTDP-4-dehydro-6-deoxy-alpha-D-glucose ⇌ dTDP-alpha-D-glucose  (intracellular)
   Genes: rfbB

5. dTTP:alpha-D-glucose-1-phosphate thymidylyltransferase (MNXR31449_i), EC 2.7.7.24, 2.7.7.33
   H(+) + diphosphate(3-) + dTDP-alpha-D-glucose ⇌ H(+) + dTTP(3-) + alpha-D-glucose 1-phosphate(2-)  (intracellular)
   Genes: TVG_RS02770 or TVG_RS04860

6. alpha-D-Glucose 1-phosphate 1,6-phosphomutase (MNXR53829_i), EC 5.4.2.2, 5.4.2.5
   beta-D-glucose 6-phosphate(2-) ⇌ alpha-D-glucose 1-phosphate(2-)  (intracellular)
   Genes: glmM

Genes: TVG_RS03930, TVG_RS04865, rfbC, rfbB, TVG_RS02770, TVG_RS04860, glmM